Cardiolipin Biosynthesis CL(18:1(11Z)/18:1(9Z)/20:4(5Z,8Z,11Z,14Z)/22:6(4Z,7Z,10Z,13Z,16Z,19Z)) (SMP0028641, PW029518)

Organism: Homo sapiens
Category: Metabolic

Summary
Cardiolipin (CL) is an important component of the inner mitochondrial membrane where it constitutes about 20% of the total lipid composition. It is essential for the optimal function of numerous enzymes that are involved in mitochondrial energy metabolism. (Wikipedia) Cardiolipin biosynthesis occurs mainly in the mitochondria, but there also exists an alternative synthesis route for CDP-diacylglycerol that takes place in the endoplasmic reticulum. This second route may supplement this pathway. All membrane-localized enzymes are coloured dark green in the image. First, dihydroxyacetone phosphate (or glycerone phosphate) from glycolysis is used by the cytosolic enzyme glycerol-3-phosphate dehydrogenase [NAD(+)] to synthesize sn-glycerol 3-phosphate. Second, the mitochondrial outer membrane enzyme glycerol-3-phosphate acyltransferase esterifies an acyl-group to the sn-1 position of sn-glycerol 3-phosphate to form 1-acyl-sn-glycerol 3-phosphate (lysophosphatidic acid or LPA). Third, the enzyme 1-acyl-sn-glycerol-3-phosphate acyltransferase converts LPA into phosphatidic acid (PA or 1,2-diacyl-sn-glycerol 3-phosphate) by esterifying an acyl-group to the sn-2 position of the glycerol backbone. PA is then transferred to the inner mitochondrial membrane to continue cardiolipin synthesis. Fourth, magnesium-dependent phosphatidate cytidylyltransferase catalyzes the conversion of PA into CDP-diacylglycerol. Fifth, CDP-diacylglycerol--glycerol-3-phosphate 3-phosphatidyltransferase synthesizes phosphatidylglycerophosphate (PGP). Sixth, phosphatidylglycerophosphatase and protein-tyrosine phosphatase dephosphorylates PGP to form phosphatidylglycerol (PG). Last, cardiolipin synthase catalyzes the synthesis of cardiolipin by transferring a phosphatidyl group from a second CDP-diacylglycerol to PG. It requires a divalent metal cation cofactor.

Steps
1. NADH + Dihydroxyacetone phosphate + Hydrogen Ion => NAD + Glycerol 3-phosphate; catalysed by Glycerol-3-phosphate dehydrogenase [NAD(+)], cytoplasmic (GPD1)
2. Glycerol 3-phosphate + cis-Vaccenoyl-CoA => Coenzyme A + LPA(18:1(11Z)/0:0); catalysed by Glycerol-3-phosphate acyltransferase 1, mitochondrial (GPAM)
3. Oleoyl-CoA + LPA(18:1(11Z)/0:0) => Coenzyme A + PA(18:1(11Z)/18:1(9Z)); catalysed by 1-acyl-sn-glycerol-3-phosphate acyltransferase epsilon (AGPAT5)
4. Cytidine triphosphate + PA(18:1(11Z)/18:1(9Z)) => CDP-DG(18:1(11Z)/18:1(9Z)) + Pyrophosphate; catalysed by Phosphatidate cytidylyltransferase 2 (CDS2); EC 2.7.7.41
5. CDP-DG(18:1(11Z)/18:1(9Z)) + Glycerol 3-phosphate => Cytidine monophosphate + PGP(18:1(11Z)/18:1(9Z)); catalysed by CDP-diacylglycerol--glycerol-3-phosphate 3-phosphatidyltransferase, mitochondrial (PGS1); EC 2.7.8.5
6. PGP(18:1(11Z)/18:1(9Z)) + Water => PG(18:1(11Z)/18:1(9Z)) + Phosphate; catalysed by Phosphatidylglycerophosphatase and protein-tyrosine phosphatase 1 (PTPMT1)
7. CDP-DG(20:4(5Z,8Z,11Z,14Z)/22:6(4Z,7Z,10Z,13Z,16Z,19Z)) + PG(18:1(11Z)/18:1(9Z)) => Cytidine monophosphate + CL(18:1(11Z)/18:1(9Z)/20:4(5Z,8Z,11Z,14Z)/22:6(4Z,7Z,10Z,13Z,16Z,19Z)); catalysed by Cardiolipin synthase (CRLS1)

Linked pathways
Glycolysis via Dihydroxyacetone phosphate

Proteins
Phosphatidate cytidylyltransferase 2 (CDS2, O95674); Cardiolipin synthase (CRLS1, Q9UJA2); CDP-diacylglycerol--glycerol-3-phosphate 3-phosphatidyltransferase, mitochondrial (PGS1, Q32NB8); Glycerol-3-phosphate acyltransferase 1, mitochondrial (GPAM, Q9HCL2); Glycerol-3-phosphate dehydrogenase [NAD(+)], cytoplasmic (GPD1, P21695); Phosphatidylglycerophosphatase and protein-tyrosine phosphatase 1 (PTPMT1, Q8WUK0); 1-acyl-sn-glycerol-3-phosphate acyltransferase epsilon (AGPAT5, Q9NUQ2)

Metabolites
CDP-DG(18:1(11Z)/18:1(9Z)); CDP-DG(20:4(5Z,8Z,11Z,14Z)/22:6(4Z,7Z,10Z,13Z,16Z,19Z)); CL(18:1(11Z)/18:1(9Z)/20:4(5Z,8Z,11Z,14Z)/22:6(4Z,7Z,10Z,13Z,16Z,19Z)); Coenzyme A; Cytidine monophosphate; Cytidine triphosphate; Dihydroxyacetone phosphate; Glycerol 3-phosphate; Hydrogen Ion; LPA(18:1(11Z)/0:0); NAD; NADH; Oleoyl-CoA; PA(18:1(11Z)/18:1(9Z)); PG(18:1(11Z)/18:1(9Z)); PGP(18:1(11Z)/18:1(9Z)); Phosphate; Pyrophosphate; Water; cis-Vaccenoyl-CoA

References
PMID 16678169, PMID 21173190, PMID 22409430, PMID 18238778, PMID 16460752, PMID 24549054, PMID 7772607, PMID 14702039, PMID 17974005